iOSDD (erolkavvas/iEK1011_materials): Cysteine Metabolism
Organism: Mycobacterium tuberculosis H37Rv
6 reactions and 8 genes.

reaction | equation | compartment | EC | gene rule | PMID
SERAT: Serine O-acetyltransferase | Acetyl-CoA + ser-L <-> CoA + O-Acetyl-L-serine | cytosol | 2.3.1.30 | cysE | -
CYSS: Cysteine synthase | Hydrogen sulfide + O-Acetyl-L-serine -> H+ + Acetate + cys-L | cytosol | 2.5.1.47, 2.5.1.65 | cysK2 or cysM or cysK1 | -
SHSL1r | cys-L + O-Succinyl-L-homoserine <-> H+ + Succinate + cyst-L | cytosol | - | metZ and metB | -
SHSL4r: O succinylhomoserine lyase  elimination   reversible | H2O + O-Succinyl-L-homoserine <-> H+ + 2-Oxobutanoate + Ammonium + Succinate | cytosol | 2.5.1.48, 4.2.99.9, 4.3.1 | metZ and metB | -
SERD_L: L-serine deaminase | ser-L -> Pyruvate + Ammonium | cytosol | 4.3.1.15, 4.3.1.17, 4.3.1.19 | sdaA | -
CYST_II | Hydrogen sulfide + pser-L -> Phosphate + cys-L | cytosol | - | Rv3684 | -

Genes: cysK2, cysM, cysK1, cysE, sdaA, metZ, metB, Rv3684